Published model AraGEM: Inositol phosphate metabolism
Organism: Arabidopsis thaliana
10 reactions and 20 genes.
The model file names no subsystems; reactions are grouped by the subsystem or pathway that their identifiers have in BiGG, VMH, KEGG or MetaCyc, so a group may be only a fragment of its pathway.

1. inositol-1(or 4)-monophosphatase, putative / inositol monophosphatase, putative / IMPase, putative (R01185_c)
   H2O_c + Inositol 1-phosphate <-> Orthophosphate_c + myo-Inositol  (cytosol)
   Genes: VTC4

2. CDP-diacylglycerol--inositol 3-phosphatidyltransferase / phosphatidylinositol synthase (PIS1) (R01802_c)
   CDP-diacylglycerol + myo-Inositol -> 1-Phosphatidyl-D-myo-inositol + CMP  (cytosol)
   Genes: PIS1 or PIS2

3. phosphatidylinositol 3-kinase (PI3K) (R03362_c)
   1-Phosphatidyl-D-myo-inositol + ATP_c -> 1-Phosphatidyl-1D-myo-inositol 3-phosphate + ADP_c  (cytosol)
   Genes: VPS34

4. ATPI4K ALPHA (Arabidopsis thaliana phosphatidylinositol 4-kinase alpha); inositol or phosphatidylinositol kinase (R03361_c)
   1-Phosphatidyl-D-myo-inositol + ATP_c -> 1-Phosphatidyl-1D-myo-inositol 4-phosphate + ADP_c  (cytosol)
   Genes: ATPI4K ALPHA

5. phosphatidylinositol-4-phosphate 5-kinase family protein (R03469_c)
   1-Phosphatidyl-1D-myo-inositol 4-phosphate + ATP_c -> 1-Phosphatidyl-D-myo-inositol 4,5-bisphosphate + ADP_c  (cytosol)
   Genes: AT1G10900 or PIP5K1 or AT1G60890 or FAB1C or PIP5K2 or PIP5K3 or PIP5K5 or PIP5K6 or PIP5K9 or FAB1B or PIP5K4 or FAB1A

6. 3(2),5-bisphosphate nucleotidase (R03393_c)
   1D-myo-Inositol 1,4-bisphosphate + H2O_c -> Orthophosphate_c + myo-Inositol 4-phosphate  (cytosol)
   Genes: SAL1

7. inositol-1(or 4)-monophosphatase, putative / inositol monophosphatase, putative / IMPase, putative (R01186_c)
   H2O_c + myo-Inositol 4-phosphate -> Orthophosphate_c + myo-Inositol  (cytosol)
   Genes: VTC4

8. 3(2),5-bisphosphate nucleotidase (R03427_c)
   1D-myo-Inositol 1,3,4-trisphosphate + H2O_c -> D-myo-Inositol 3,4-bisphosphate + Orthophosphate_c  (cytosol)
   Genes: SAL1

9. expressed protein (R04513_c)
   H2O_c + Phosphatidylinositol-3,4,5-trisphosphate -> 1-Phosphatidyl-D-myo-inositol 4,5-bisphosphate + Orthophosphate_c  (cytosol)
   Genes: PEN2 or PEN3

10. protein kinase (ADK1) (R05202_c)
   1D-myo-Inositol 1,3,4,5,6-pentakisphosphate + ATP_c -> ADP_c + myo-Inositol hexakisphosphate  (cytosol)

Genes: VTC4, PIS1, PIS2, VPS34, SAL1, AT1G10900, PIP5K1, AT1G60890, FAB1C, PIP5K2, PIP5K3, PIP5K5, PIP5K6, PIP5K9, FAB1B, PIP5K4, FAB1A, PEN2, PEN3, ATPI4K ALPHA